A KEGG organism pathway
Organism: Desulfitobacterium elongatum NIT-TF6
Genes are placed on KEGG's reference pathway by orthology. The organism may not use every step.
Only part of this genome's gene assignments is listed here.

Reaction sequence 1 (genes listed for only part of it)
1. D-Fructose 6-phosphate <=> D-Glucosamine 6-phosphate. Reaction R00768.
2. D-Glucosamine 6-phosphate <=> alpha-D-Glucosamine 1-phosphate. Reaction R02060.
3. alpha-D-Glucosamine 1-phosphate <=> N-Acetyl-alpha-D-glucosamine 1-phosphate. Acetyl-CoA + alpha-D-Glucosamine 1-phosphate <=> CoA + N-Acetyl-alpha-D-glucosamine 1-phosphate (R05332, EC 2.3.1.157). Catalysed by bifunctional UDP-N-acetylglucosamine pyrophosphorylase / glucosamine-1-phosphate N-acetyltransferase: glmU (DESULF6_43960).
4. N-Acetyl-alpha-D-glucosamine 1-phosphate <=> UDP-N-acetyl-alpha-D-glucosamine. UTP + N-Acetyl-alpha-D-glucosamine 1-phosphate <=> Diphosphate + UDP-N-acetyl-alpha-D-glucosamine (R00416, EC 2.7.7.23). Catalysed by bifunctional UDP-N-acetylglucosamine pyrophosphorylase / glucosamine-1-phosphate N-acetyltransferase: glmU.

Reaction sequence 2 (genes listed for only part of it)
1. Siroheme <=> 12,18-Didecarboxysiroheme. Reaction R12000.
2. 12,18-Didecarboxysiroheme <=> Fe-coproporphyrin III (R12001). Catalysed by Fe-coproporphyrin III synthase: nirJ1 (DESULF6_18630).
3. Fe-coproporphyrin III <=> Heme. Fe-coproporphyrin III + 2 S-Adenosyl-L-methionine <=> Heme + 2 CO2 + 2 5'-Deoxyadenosine + 2 L-Methionine (R12002, EC 1.3.98.6). Catalysed by AdoMet-dependent heme synthase: nirJ2 (DESULF6_18650).

Further reactions
- Acetyl-[acyl-carrier protein] + Malonyl-[acyl-carrier protein] <=> Acetoacetyl-[acp]. Acetyl-[acyl-carrier protein] + Malonyl-[acyl-carrier protein] <=> Acetoacetyl-[acp] + CO2 + Acyl-carrier protein (R04355, EC 2.3.1.179). Catalysed by 3-oxoacyl-[acyl-carrier-protein] synthase II: fabF (DESULF6_12170).
- Butyryl-[acp] + Malonyl-[acyl-carrier protein] <=> 3-Oxohexanoyl-[acp]. Butyryl-[acp] + Malonyl-[acyl-carrier protein] <=> 3-Oxohexanoyl-[acp] + CO2 + Acyl-carrier protein (R04952, EC 2.3.1.179). Catalysed by 3-oxoacyl-[acyl-carrier-protein] synthase II: fabF.
- Hexanoyl-[acp] + Malonyl-[acyl-carrier protein] <=> 3-Oxooctanoyl-[acp]. Hexanoyl-[acp] + Malonyl-[acyl-carrier protein] <=> 3-Oxooctanoyl-[acp] + CO2 + Acyl-carrier protein (R04957, EC 2.3.1.179). Catalysed by 3-oxoacyl-[acyl-carrier-protein] synthase II: fabF.
- Octanoyl-[acp] + Malonyl-[acyl-carrier protein] <=> 3-Oxodecanoyl-[acp]. Octanoyl-[acp] + Malonyl-[acyl-carrier protein] <=> 3-Oxodecanoyl-[acp] + CO2 + Acyl-carrier protein (R04960, EC 2.3.1.179). Catalysed by 3-oxoacyl-[acyl-carrier-protein] synthase II: fabF.
- Decanoyl-[acp] + Malonyl-[acyl-carrier protein] <=> 3-Oxododecanoyl-[acp]. Decanoyl-[acp] + Malonyl-[acyl-carrier protein] <=> 3-Oxododecanoyl-[acp] + CO2 + Acyl-carrier protein (R04963, EC 2.3.1.179). Catalysed by 3-oxoacyl-[acyl-carrier-protein] synthase II: fabF.
- Dodecanoyl-[acyl-carrier protein] + Malonyl-[acyl-carrier protein] <=> 3-Oxotetradecanoyl-[acp]. Dodecanoyl-[acyl-carrier protein] + Malonyl-[acyl-carrier protein] <=> 3-Oxotetradecanoyl-[acp] + CO2 + Acyl-carrier protein (R04726, EC 2.3.1.179). Catalysed by 3-oxoacyl-[acyl-carrier-protein] synthase II: fabF.
- Tetradecanoyl-[acp] + Malonyl-[acyl-carrier protein] <=> 3-Oxohexadecanoyl-[acp]. Tetradecanoyl-[acp] + Malonyl-[acyl-carrier protein] <=> 3-Oxohexadecanoyl-[acp] + CO2 + Acyl-carrier protein (R04968, EC 2.3.1.179). Catalysed by 3-oxoacyl-[acyl-carrier-protein] synthase II: fabF.
- Hexanoyl-CoA <=> trans-Hex-2-enoyl-CoA. Hexanoyl-CoA + FAD <=> trans-Hex-2-enoyl-CoA + FADH2 (R04751, EC 1.3.8.1). Catalysed by butyryl-CoA dehydrogenase: DESULF6_22870.
- Butanoyl-CoA <=> Crotonoyl-CoA. Butanoyl-CoA + FAD <=> FADH2 + Crotonoyl-CoA (R01175, EC 1.3.8.1). Catalysed by butyryl-CoA dehydrogenase: DESULF6_22870.
- Acetyl-CoA <=> Malonyl-CoA. ATP + Acetyl-CoA + HCO3- <=> ADP + Orthophosphate + Malonyl-CoA (R00742, EC 6.4.1.2). Catalysed by acetyl-CoA carboxylase, biotin carboxylase subunit: accC (DESULF6_16610).
- Pyruvate <=> Phosphoenolpyruvate. ATP + Pyruvate + Orthophosphate <=> AMP + Phosphoenolpyruvate + Diphosphate (R00206, EC 2.7.9.1). Catalysed by pyruvate, orthophosphate dikinase: ppdK (DESULF6_07940).
- 2-Oxoglutarate + Acetyl-CoA <=> (R)-2-Hydroxybutane-1,2,4-tricarboxylate. Acetyl-CoA + H2O + 2-Oxoglutarate <=> (R)-2-Hydroxybutane-1,2,4-tricarboxylate + CoA (R00271, EC 2.3.3.14). Catalysed by homocitrate synthase NifV: nifV (DESULF6_33280).
- 3-Phospho-D-glyceroyl phosphate <=> D-Glyceraldehyde 3-phosphate. D-Glyceraldehyde 3-phosphate + Orthophosphate + NAD+ <=> 3-Phospho-D-glyceroyl phosphate + NADH + H+ (R01061, EC 1.2.1.12). Catalysed by glyceraldehyde 3-phosphate dehydrogenase (phosphorylating): gap_1 (DESULF6_21630), gap_2 (DESULF6_21870).
- D-Glyceraldehyde 3-phosphate <=> Glycerone phosphate (R01015, EC 5.3.1.1). Catalysed by triosephosphate isomerase (TIM): tpiA (DESULF6_01780).
- D-Fructose 1,6-bisphosphate <=> D-Fructose 6-phosphate. D-Fructose 1,6-bisphosphate + H2O <=> D-Fructose 6-phosphate + Orthophosphate (R00762, EC 3.1.3.11). Catalysed by fructose-1,6-bisphosphatase II: glpX (DESULF6_01000).
- L-Methionine <=> S-Adenosyl-L-methionine. Orthophosphate + Diphosphate + S-Adenosyl-L-methionine <=> ATP + L-Methionine + H2O (R00177, EC 2.5.1.6). Catalysed by S-adenosylmethionine synthetase: metK (DESULF6_11650).
- S-Methyl-5-thio-D-ribose 1-phosphate <=> S-Methyl-5-thio-D-ribulose 1-phosphate (R04420, EC 5.3.1.23). Catalysed by methylthioribose-1-phosphate isomerase: mtnA (DESULF6_13140).
- Uroporphyrinogen III <=> Precorrin 2. 2 S-Adenosyl-L-methionine + Uroporphyrinogen III <=> 2 S-Adenosyl-L-homocysteine + Precorrin 2 (R03194, EC 2.1.1.107). Catalysed by uroporphyrinogen III methyltransferase / synthase: cobA (DESULF6_18620).
- Cobalt-sirohydrochlorin <=> Cobalt-factor III. Cobalt-sirohydrochlorin + S-Adenosyl-L-methionine <=> Cobalt-factor III + S-Adenosyl-L-homocysteine (R05808, EC 2.1.1.151). Catalysed by precorrin-2/cobalt-factor-2 C20-methyltransferase: cobI (DESULF6_36070).
- Cobalt-factor III <=> Cobalt-precorrin 4. S-Adenosyl-L-methionine + Cobalt-factor III + Reduced acceptor <=> S-Adenosyl-L-homocysteine + Cobalt-precorrin 4 + Acceptor (R11580, EC 2.1.1.272). Catalysed by precorrin-3B C17-methyltransferase / cobalt-factor III methyltransferase: cobJ (DESULF6_36040).
- 5-Phospho-alpha-D-ribose 1-diphosphate + L-Glutamine <=> 5-Phosphoribosylamine. 5-Phosphoribosylamine + Diphosphate + L-Glutamate <=> L-Glutamine + 5-Phospho-alpha-D-ribose 1-diphosphate + H2O (R01072, EC 2.4.2.14). Catalysed by amidophosphoribosyltransferase: purF_2 (DESULF6_33710).
- 2-(Formamido)-N1-(5'-phosphoribosyl)acetamidine <=> Aminoimidazole ribotide. ATP + 2-(Formamido)-N1-(5'-phosphoribosyl)acetamidine <=> ADP + Orthophosphate + Aminoimidazole ribotide (R04208, EC 6.3.3.1). Catalysed by phosphoribosylformylglycinamidine cyclo-ligase: purM (DESULF6_33700).
- Pyruvate <=> (S)-2-Acetolactate. (S)-2-Acetolactate + CO2 <=> 2 Pyruvate (R00226, EC 2.2.1.6). Catalysed by acetolactate synthase I/II/III large subunit: ilvB_2 (DESULF6_30230); acetolactate synthase I/III small subunit: ilvN_1 (DESULF6_14380), ilvN_2 (DESULF6_30220).
- 2-Oxobutanoate <=> (S)-2-Aceto-2-hydroxybutanoate. Pyruvate + 2-Oxobutanoate <=> (S)-2-Aceto-2-hydroxybutanoate + CO2 (R08648, EC 2.2.1.6). Catalysed by acetolactate synthase I/II/III large subunit: ilvB_2; acetolactate synthase I/III small subunit: ilvN_1, ilvN_2.
- D-Fructose 6-phosphate <=> D-Fructose 1,6-bisphosphate. ATP + D-Fructose 6-phosphate <=> ADP + D-Fructose 1,6-bisphosphate (R00756, EC 2.7.1.11). Catalysed by 6-phosphofructokinase 1: pfkA (DESULF6_28350).
- Phosphoenolpyruvate <=> Pyruvate. ATP + Pyruvate <=> ADP + Phosphoenolpyruvate (R00200, EC 2.7.1.40). Catalysed by pyruvate kinase: pyk (DESULF6_21620).
- Precorrin 2 <=> Precorrin 3A. S-Adenosyl-L-methionine + Precorrin 2 <=> S-Adenosyl-L-homocysteine + Precorrin 3A + H+ (R03948, EC 2.1.1.130). Catalysed by precorrin-2/cobalt-factor-2 C20-methyltransferase: cobI.
- Precorrin 3B <=> Precorrin 4. S-Adenosyl-L-methionine + Precorrin 3B <=> S-Adenosyl-L-homocysteine + Precorrin 4 (R05180, EC 2.1.1.131). Catalysed by precorrin-3B C17-methyltransferase / cobalt-factor III methyltransferase: cobJ.
- L-Glutamate <=> L-Glutamyl-tRNA(Glu). tRNA(Glu) + L-Glutamate + ATP <=> L-Glutamyl-tRNA(Glu) + Diphosphate + AMP (R05578, EC 6.1.1.24). Catalysed by nondiscriminating glutamyl-tRNA synthetase: gltX (DESULF6_42370).
- L-Glutamyl-tRNA(Glu) <=> (S)-4-Amino-5-oxopentanoate. L-Glutamyl-tRNA(Glu) + NADPH + H+ <=> (S)-4-Amino-5-oxopentanoate + tRNA(Glu) + NADP+ (R04109, EC 1.2.1.70). Catalysed by glutamyl-tRNA reductase: hemA (DESULF6_18600).
- Hydroxymethylbilane <=> Uroporphyrinogen III. Hydroxymethylbilane <=> Uroporphyrinogen III + H2O (R03165, EC 4.2.1.75). Catalysed by uroporphyrinogen III methyltransferase / synthase: cobA.
- Glycine <=> Ammonia. Glycine + Tetrahydrofolate + NAD+ <=> 5,10-Methylenetetrahydrofolate + Ammonia + CO2 + NADH + H+ (R01221, EC 1.4.1.27). Catalysed by glycine cleavage system T protein (aminomethyltransferase): gcvT (DESULF6_10950).
- Malonyl-[acp] methyl ester <=> 3-Ketoglutaryl-[acp] methyl ester. Malonyl-[acp] methyl ester + Malonyl-[acyl-carrier protein] <=> 3-Ketoglutaryl-[acp] methyl ester + CO2 + Acyl-carrier protein (R10115, EC 2.3.1.179). Catalysed by 3-oxoacyl-[acyl-carrier-protein] synthase II: fabF.
- Glutaryl-[acp] methyl ester <=> 3-Ketopimeloyl-[acp] methyl ester. Glutaryl-[acp] methyl ester + Malonyl-[acyl-carrier protein] <=> 3-Ketopimeloyl-[acp] methyl ester + CO2 + Acyl-carrier protein (R10119, EC 2.3.1.179). Catalysed by 3-oxoacyl-[acyl-carrier-protein] synthase II: fabF.
- L-Tyrosine <=> Iminoglycine. L-Tyrosine + S-Adenosyl-L-methionine + Reduced acceptor <=> Iminoglycine + 4-Cresol + 5'-Deoxyadenosine + L-Methionine + Acceptor (R10246, EC 4.1.99.19). Catalysed by 2-iminoacetate synthase: hydG (DESULF6_18260).
- (2S,4S)-4-Hydroxy-2,3,4,5-tetrahydrodipicolinate <=> 2,3,4,5-Tetrahydrodipicolinate. 2,3,4,5-Tetrahydrodipicolinate + NAD+ + H2O <=> (2S,4S)-4-Hydroxy-2,3,4,5-tetrahydrodipicolinate + NADH + H+ (R04198, EC 1.17.1.8). Catalysed by 4-hydroxy-tetrahydrodipicolinate reductase: dapB (DESULF6_14050).
- (2S,4S)-4-Hydroxy-2,3,4,5-tetrahydrodipicolinate <=> 2,3,4,5-Tetrahydrodipicolinate. 2,3,4,5-Tetrahydrodipicolinate + NADP+ + H2O <=> (2S,4S)-4-Hydroxy-2,3,4,5-tetrahydrodipicolinate + NADPH + H+ (R04199, EC 1.17.1.8). Catalysed by 4-hydroxy-tetrahydrodipicolinate reductase: dapB.
- LL-2,6-Diaminoheptanedioate <=> meso-2,6-Diaminoheptanedioate (R02735, EC 5.1.1.7). Catalysed by diaminopimelate epimerase: dapF (DESULF6_11590).
- Deamino-NAD+ <=> NAD+. ATP + Deamino-NAD+ + Ammonia <=> AMP + Diphosphate + NAD+ (R00189, EC 6.3.1.5). Catalysed by NAD+ synthase: nadE (DESULF6_40980).
- 2-C-Methyl-D-erythritol 2,4-cyclodiphosphate <=> 1-Hydroxy-2-methyl-2-butenyl 4-diphosphate. 2-C-Methyl-D-erythritol 2,4-cyclodiphosphate + 2 Reduced ferredoxin <=> 1-Hydroxy-2-methyl-2-butenyl 4-diphosphate + H2O + 2 Oxidized ferredoxin (R08689, EC 1.17.7.1). Catalysed by (E)-4-hydroxy-3-methylbut-2-enyl-diphosphate synthase: ispG (DESULF6_13840).
- 2-C-Methyl-D-erythritol 2,4-cyclodiphosphate <=> 1-Hydroxy-2-methyl-2-butenyl 4-diphosphate. 1-Hydroxy-2-methyl-2-butenyl 4-diphosphate + H2O + Oxidized flavodoxin <=> 2-C-Methyl-D-erythritol 2,4-cyclodiphosphate + Reduced flavodoxin (R10859, EC 1.17.7.3). Catalysed by (E)-4-hydroxy-3-methylbut-2-enyl-diphosphate synthase: ispG.
- N-Acetyl-L-glutamate <=> N-Acetyl-L-glutamate 5-phosphate. ATP + N-Acetyl-L-glutamate <=> ADP + N-Acetyl-L-glutamate 5-phosphate (R02649, EC 2.7.2.8). Catalysed by acetylglutamate kinase: argB (DESULF6_41430).
- N-Acetyl-L-glutamate 5-phosphate <=> N-Acetyl-L-glutamate 5-semialdehyde. N-Acetyl-L-glutamate 5-semialdehyde + Orthophosphate + NADP+ <=> N-Acetyl-L-glutamate 5-phosphate + NADPH + H+ (R03443, EC 1.2.1.38). Catalysed by N-acetyl-gamma-glutamyl-phosphate reductase: argC (DESULF6_41450).
- Nitrogen <=> Ammonia. 16 ATP + Nitrogen + 8 Reduced ferredoxin + 8 H+ + 16 H2O <=> 16 Orthophosphate + 16 ADP + 8 Oxidized ferredoxin + 2 Ammonia + Hydrogen (R05185, EC 1.18.6.1). Catalysed by nitrogenase molybdenum-iron protein alpha chain: nifD (DESULF6_38240); nitrogenase iron protein NifH: nifH (DESULF6_38250).
- 7-Carboxy-7-carbaguanine <=> 7-Cyano-7-carbaguanine. 2 ATP + Ammonia + 7-Carboxy-7-carbaguanine <=> 2 AMP + 2 Diphosphate + 7-Cyano-7-carbaguanine (R09978, EC 6.3.4.20). Catalysed by 7-cyano-7-deazaguanine synthase: queC (DESULF6_20820).
- 2-Dehydro-3-deoxy-D-arabino-heptonate 7-phosphate <=> 3-Dehydroquinate. 2-Dehydro-3-deoxy-D-arabino-heptonate 7-phosphate <=> 3-Dehydroquinate + Orthophosphate (R03083, EC 4.2.3.4). Catalysed by 3-dehydroquinate synthase: aroB (DESULF6_16310).
- Acetate <=> Acetyl-CoA. ATP + Acetate + CoA <=> AMP + Diphosphate + Acetyl-CoA (R00235, EC 6.2.1.1). Catalysed by acetyl-CoA synthetase: acs (DESULF6_41700).
- L-Glutamine <=> Carbamoyl phosphate. 2 ATP + L-Glutamine + HCO3- + H2O <=> 2 ADP + Orthophosphate + L-Glutamate + Carbamoyl phosphate (R00575, EC 6.3.5.5). Catalysed by carbamoyl-phosphate synthase small subunit: carA_1 (DESULF6_11360).
- Carbamoyl phosphate <=> N-Carbamoyl-L-aspartate. Carbamoyl phosphate + L-Aspartate <=> Orthophosphate + N-Carbamoyl-L-aspartate (R01397, EC 2.1.3.2). Catalysed by aspartate carbamoyltransferase catalytic subunit: DESULF6_11340.
- Orotate + 5-Phospho-alpha-D-ribose 1-diphosphate <=> Orotidine 5'-phosphate. Orotidine 5'-phosphate + Diphosphate <=> Orotate + 5-Phospho-alpha-D-ribose 1-diphosphate (R01870, EC 2.4.2.10). Catalysed by orotate phosphoribosyltransferase: pyrE (DESULF6_11410).
- L-Threonine <=> 2-Oxobutanoate. L-Threonine <=> 2-Oxobutanoate + Ammonia (R00996, EC 4.3.1.19). Catalysed by threonine dehydratase: ilvA_2 (DESULF6_38830).
- dUMP <=> dTMP. 5,10-Methylenetetrahydrofolate + dUMP + NADPH + H+ <=> Tetrahydrofolate + dTMP + NADP+ (R06613, EC 2.1.1.148). Catalysed by thymidylate synthase (FAD): thyX (DESULF6_42330).
- Propanoyl-CoA <=> Propenoyl-CoA. Electron-transferring flavoprotein + Propanoyl-CoA <=> Reduced electron-transferring flavoprotein + Propenoyl-CoA (R04432, EC 1.3.8.1). Catalysed by butyryl-CoA dehydrogenase: DESULF6_22870.
- L-Serine <=> Pyruvate. L-Serine <=> Pyruvate + Ammonia (R00220, EC 4.3.1.19). Catalysed by threonine dehydratase: ilvA_2.
- Xanthosine 5'-phosphate <=> GMP. ATP + Xanthosine 5'-phosphate + Ammonia <=> AMP + Diphosphate + GMP (R01230, EC 6.3.5.2). Catalysed by GMP synthase (glutamine-hydrolysing): guaA (DESULF6_33980).
- Xanthosine 5'-phosphate <=> GMP. ATP + Xanthosine 5'-phosphate + L-Glutamine + H2O <=> AMP + Diphosphate + GMP + L-Glutamate (R01231, EC 6.3.5.2). Catalysed by GMP synthase (glutamine-hydrolysing): guaA.
- Agmatine <=> Putrescine. Agmatine + H2O <=> Putrescine + Urea (R01157, EC 3.5.3.11). Catalysed by agmatinase: speB (DESULF6_43550).
- [Protein]-S8-aminomethyldihydrolipoyllysine + Tetrahydrofolate <=> Dihydrolipoylprotein + 5,10-Methylenetetrahydrofolate + Ammonia (R04125, EC 2.1.2.10). Catalysed by glycine cleavage system T protein (aminomethyltransferase): gcvT.
- Sulfite <=> Protein-trisulfide. Protein-trisulfide + NAD+ + 3 H2O <=> Protein dithiol + Sulfite + NADH + H+ (R00861, EC 1.8.1.22). Catalysed by dissimilatory sulfite reductase alpha subunit: dsrA (DESULF6_43040).
- Ubiquinone + NADH + H+ => Ubiquinol + NAD+. Ubiquinone + NADH + H+ + 4 H+ <=> Ubiquinol + NAD+ + 4 H+ (R11945, EC 7.1.1.2). Catalysed by NADH-quinone oxidoreductase subunit H: nuoH (DESULF6_13320); NADH-quinone oxidoreductase subunit L: nuoL (DESULF6_13360).
- D-Ribose 5-phosphate + D-Glyceraldehyde 3-phosphate + L-Glutamine <=> Pyridoxal phosphate. D-Ribose 5-phosphate + D-Glyceraldehyde 3-phosphate + L-Glutamine <=> Pyridoxal phosphate + L-Glutamate + 3 H2O + Orthophosphate (R10089, EC 4.3.3.6). Catalysed by pyridoxal 5'-phosphate synthase pdxS subunit: pdxS_1 (DESULF6_35690), pdxS_2 (DESULF6_44370).
- Malonyl-[acyl-carrier protein] + Hexadecanoyl-[acp] <=> 3-Oxostearoyl-[acp]. Hexadecanoyl-[acp] + Malonyl-[acyl-carrier protein] <=> 3-Oxostearoyl-[acp] + Acyl-carrier protein + CO2 (R07762, EC 2.3.1.179). Catalysed by 3-oxoacyl-[acyl-carrier-protein] synthase II: fabF.
- Fumarate <=> L-Aspartate. L-Aspartate <=> Fumarate + Ammonia (R00490, EC 4.3.1.1). Catalysed by aspartate ammonia-lyase: aspA_1 (DESULF6_06610).
- L-Glutamate <=> L-Glutamine. L-Glutamine + H2O <=> L-Glutamate + Ammonia (R00256, EC 6.3.5.5). Catalysed by carbamoyl-phosphate synthase small subunit: carA_1.
- Ammonia <=> Hydroxylamine. Ammonia + NAD+ + H2O <=> Hydroxylamine + NADH + H+ (R00143, EC 1.7.99.1). Catalysed by hydroxylamine reductase: hcp (DESULF6_03760).
- Acetate <=> Acetyl adenylate. ATP + Acetate <=> Diphosphate + Acetyl adenylate (R00316, EC 6.2.1.1). Catalysed by acetyl-CoA synthetase: acs.
- Acetyl adenylate <=> Acetyl-CoA. Acetyl adenylate + CoA <=> AMP + Acetyl-CoA (R00236, EC 6.2.1.1). Catalysed by acetyl-CoA synthetase: acs.
- Phosphoenolpyruvate <=> Pyruvate. Nucleoside triphosphate + Pyruvate <=> NDP + Phosphoenolpyruvate (R02320, EC 2.7.1.40). Catalysed by pyruvate kinase: pyk.
- 2-Methylpropanoyl-CoA <=> 2-Methylprop-2-enoyl-CoA. 2-Methylpropanoyl-CoA + Acceptor <=> 2-Methylprop-2-enoyl-CoA + Reduced acceptor (R02661, EC 1.3.8.1). Catalysed by butyryl-CoA dehydrogenase: DESULF6_22870.
- GDP <=> GTP. GTP + Pyruvate <=> GDP + Phosphoenolpyruvate (R00430, EC 2.7.1.40). Catalysed by pyruvate kinase: pyk.
- Guanine <=> GMP. GMP + Diphosphate <=> Guanine + 5-Phospho-alpha-D-ribose 1-diphosphate (R01229, EC 2.4.2.8). Catalysed by hypoxanthine phosphoribosyltransferase: hpt (DESULF6_33990).
- Xanthine <=> Xanthosine 5'-phosphate. Xanthosine 5'-phosphate + Diphosphate <=> Xanthine + 5-Phospho-alpha-D-ribose 1-diphosphate (R02142, EC 2.4.2.8). Catalysed by hypoxanthine phosphoribosyltransferase: hpt.
- dATP <=> dADP. dATP + Pyruvate <=> dADP + Phosphoenolpyruvate (R01138, EC 2.7.1.40). Catalysed by pyruvate kinase: pyk.
- IMP <=> Hypoxanthine. IMP + Diphosphate <=> Hypoxanthine + 5-Phospho-alpha-D-ribose 1-diphosphate (R01132, EC 2.4.2.8). Catalysed by hypoxanthine phosphoribosyltransferase: hpt.
- UMP <=> Uracil. UMP + Diphosphate <=> Uracil + 5-Phospho-alpha-D-ribose 1-diphosphate (R00966, EC 2.4.2.9). Catalysed by pyrimidine operon attenuation protein / uracil phosphoribosyltransferase: pyrR (DESULF6_11320).
- dGDP <=> dGTP. dGTP + Pyruvate <=> dGDP + Phosphoenolpyruvate (R01858, EC 2.7.1.40). Catalysed by pyruvate kinase: pyk.
- (S)-Allantoin <=> (R)(-)-Allantoin (R03925, EC 5.1.99.3). Catalysed by allantoin racemase: DESULF6_23270.
- Urea <=> HCO3-. Urea + 2 H2O <=> HCO3- + 2 Ammonia (R13420, EC 3.5.1.5). Catalysed by urease subunit alpha: ureC (DESULF6_27310).
- Propanoate <=> Propanoyl-CoA. ATP + Propanoate + CoA <=> AMP + Diphosphate + Propanoyl-CoA (R00925, EC 6.2.1.1). Catalysed by acetyl-CoA synthetase: acs.
- D-Tagatose 6-phosphate <=> D-Tagatose 1,6-bisphosphate. D-Tagatose 6-phosphate + ATP <=> D-Tagatose 1,6-bisphosphate + ADP (R03236, EC 2.7.1.11). Catalysed by 6-phosphofructokinase 1: pfkA.
- D-Tagatose 6-phosphate <=> D-Tagatose 1,6-bisphosphate. CTP + D-Tagatose 6-phosphate <=> CDP + D-Tagatose 1,6-bisphosphate (R03237, EC 2.7.1.11). Catalysed by 6-phosphofructokinase 1: pfkA.
- D-Tagatose 6-phosphate <=> D-Tagatose 1,6-bisphosphate. UTP + D-Tagatose 6-phosphate <=> UDP + D-Tagatose 1,6-bisphosphate (R03238, EC 2.7.1.11). Catalysed by 6-phosphofructokinase 1: pfkA.
- D-Tagatose 6-phosphate <=> D-Tagatose 1,6-bisphosphate. ITP + D-Tagatose 6-phosphate <=> IDP + D-Tagatose 1,6-bisphosphate (R03239, EC 2.7.1.11). Catalysed by 6-phosphofructokinase 1: pfkA.
- Phosphatidylglycerophosphate <=> Phosphatidylglycerol. Phosphatidylglycerophosphate + H2O <=> Phosphatidylglycerol + Orthophosphate (R02029, EC 3.1.3.27). Catalysed by phosphatidylglycerophosphatase: DESULF6_16260.
- Trithionate <=> HSO3-. Trithionate + HO- + NAD+ + 2 H2O <=> 3 HSO3- + NADH + H+ (R00295, EC 1.8.1.22). Catalysed by dissimilatory sulfite reductase alpha subunit: dsrA.
- Carbamate <=> Carbamoyl phosphate. ATP + Carbamate <=> ADP + Carbamoyl phosphate (R01395, EC 6.3.5.5). Catalysed by carbamoyl-phosphate synthase small subunit: carA_1.
- Hydrogen selenide <=> Selenophosphoric acid. ATP + Hydrogen selenide + H2O <=> AMP + Selenophosphoric acid + Orthophosphate (R03595, EC 2.7.9.3). Catalysed by selenide, water dikinase: selD (DESULF6_02750).
- Glutaminyl-tRNA <=> L-Glutamyl-tRNA(Gln). Glutaminyl-tRNA + L-Glutamate + Orthophosphate + ADP <=> L-Glutamyl-tRNA(Gln) + L-Glutamine + ATP + H2O (R03905, EC 6.3.5.7). Catalysed by aspartyl-tRNA(Asn)/glutamyl-tRNA(Gln) amidotransferase subunit B: gatB (DESULF6_33290).
- L-Glutamyl-tRNA(Gln) <=> L-Glutamate. ATP + L-Glutamate + tRNA(Gln) <=> AMP + Diphosphate + L-Glutamyl-tRNA(Gln) (R03651, EC 6.1.1.24). Catalysed by nondiscriminating glutamyl-tRNA synthetase: gltX.
- 2-Methylbut-2-enoyl-CoA <=> (S)-2-Methylbutanoyl-CoA. (S)-2-Methylbutanoyl-CoA + Acceptor <=> 2-Methylbut-2-enoyl-CoA + Reduced acceptor (R03172, EC 1.3.8.1). Catalysed by butyryl-CoA dehydrogenase: DESULF6_22870.
- Cobalt-precorrin 3 <=> Cobalt-precorrin 4. Cobalt-precorrin 3 + S-Adenosyl-L-methionine <=> Cobalt-precorrin 4 + S-Adenosyl-L-homocysteine (R05809, EC 2.1.1.131). Catalysed by precorrin-3B C17-methyltransferase / cobalt-factor III methyltransferase: cobJ.
- Acyl-[acyl-carrier protein] + Malonyl-[acyl-carrier protein] <=> 3-Oxoacyl-[acyl-carrier protein] + CO2 + Acyl-carrier protein (R02768, EC 2.3.1.179). Catalysed by 3-oxoacyl-[acyl-carrier-protein] synthase II: fabF.

Other genes on the map
- atpE (DESULF6_01170): F-type H+-transporting ATPase subunit c [K02110]
- atpA (DESULF6_01200): F-type H+/Na+-transporting ATPase subunit alpha [K02111; EC 7.1.2.2, 7.2.2.1]
- atpD (DESULF6_01220): F-type H+/Na+-transporting ATPase subunit beta [K02112; EC 7.1.2.2, 7.2.2.1]

The pathway described above: Metabolic pathways - Desulfitobacterium elongatum NIT-TF6
KEGG pathway delo01100
Class: Pathway map

Modules complete in this genome
- Isoleucine biosynthesis, threonine => 2-oxobutanoate => isoleucine (M00570)
- UDP-GlcNAc biosynthesis, prokaryotes, Fru-6P => UDP-GlcNAc (M00909)
- UDP-MurNAc biosynthesis, Fru-6P => UDP-MurNAc (M00995)
